Lactobacillus sakei strain RI-500 (Tjmoutinho/Lactobacillus): Pentose phosphate pathway
Organism: Latilactobacillus sakei
14 reactions and 16 genes.
The model file names no subsystems; reactions are grouped by the subsystem or pathway that their identifiers have in BiGG, VMH, KEGG or MetaCyc, so a group may be only a fragment of its pathway.

1. ATP:D-ribose 5-phosphotransferase, EC 2.7.1.15
   ATP + D-Ribose <-> ADP + H+ + ribose-5-phosphate  (cytosol)
   Genes: 1599__SBML_DOTBSBML_DOT__peg_._1443

2. ATP:D-ribose-5-phosphate diphosphotransferase, EC 2.7.6.1
   ATP + ribose-5-phosphate <-> AMP + H+ + PRPP  (cytosol)
   Genes: 1599__SBML_DOTBSBML_DOT__peg_._935

3. D-Ribose 1,5-phosphomutase, EC 5.4.2.2, 5.4.2.7
   Ribose 1-phosphate <-> ribose-5-phosphate  (cytosol)
   Genes: 1599__SBML_DOTBSBML_DOT__peg_._647 or 1599__SBML_DOTBSBML_DOT__peg_._1993

4. ATP:2-dehydro-3-deoxy-D-gluconate 6-phosphotransferase, EC 2.7.1.178, 2.7.1.45
   ATP + 2-keto-3-deoxygluconate <-> ADP + H+ + 2-Keto-3-deoxy-6-phosphogluconate  (cytosol)
   Genes: 1599__SBML_DOTBSBML_DOT__peg_._79 or 1599__SBML_DOTBSBML_DOT__peg_._793

5. 2-dehydro-3-deoxy-D-gluconate-6-phosphate D-glyceraldehyde-3-phosphate-lyase, EC 4.1.2.-, 4.1.2.14
   2-Keto-3-deoxy-6-phosphogluconate <-> Pyruvate + Glyceraldehyde3-phosphate  (cytosol)
   Genes: 1599__SBML_DOTBSBML_DOT__peg_._340 and 1599__SBML_DOTBSBML_DOT__peg_._340

6. 2-deoxy-D-ribose-5-phosphate acetaldehyde-lyase (D-glyceraldehyde-3-phosphate-forming), EC 4.1.2.4
   deoxyribose-5-phosphate <-> Acetaldehyde + Glyceraldehyde3-phosphate  (cytosol)
   Genes: 1599__SBML_DOTBSBML_DOT__peg_._648

7. 2-Deoxy-D-ribose 1-phosphate 1,5-phosphomutase, EC 5.4.2.7
   deoxyribose-1-phosphate <-> deoxyribose-5-phosphate  (cytosol)
   Genes: 1599__SBML_DOTBSBML_DOT__peg_._647

8. Deoxyribokinase, EC 2.7.1.15
   ADP + H+ + deoxyribose-5-phosphate <-> ATP + Thyminose  (cytosol)
   Genes: 1599__SBML_DOTBSBML_DOT__peg_._1443

9. ATP:D-Gluconate 6-phosphotransferase, EC 2.7.1.12
   ATP + GLCN <-> ADP + H+ + 6-Phospho-D-gluconate  (cytosol)
   Genes: 1599__SBML_DOTBSBML_DOT__peg_._1306 or 1599__SBML_DOTBSBML_DOT__peg_._1306

10. 6-Phospho-D-gluconate:NADP+ 2-oxidoreductase (decarboxylating), EC 1.1.1.351, 1.1.1.44
   NADP + 6-Phospho-D-gluconate -> NADPH + CO2 + D-Ribulose5-phosphate  (cytosol)
   Genes: 1599__SBML_DOTBSBML_DOT__peg_._1307 or 1599__SBML_DOTBSBML_DOT__peg_._1761

11. D-Ribulose-5-phosphate 3-epimerase, EC 5.1.3.1
   D-Ribulose5-phosphate <-> D-Xylulose5-phosphate  (cytosol)
   Genes: 1599__SBML_DOTBSBML_DOT__peg_._1194 or 1599__SBML_DOTBSBML_DOT__peg_._574

12. D-Xylulose 5-phosphate D-glyceraldehyde-3-phosphate-lyase (adding phosphate; acetyl-phosphate-forming), EC 4.1.2.22, 4.1.2.9
   Phosphate + D-Xylulose5-phosphate -> H2O + Glyceraldehyde3-phosphate + Acetylphosphate  (cytosol)
   Genes: 1599__SBML_DOTBSBML_DOT__peg_._1314

13. beta-D-Glucose-6-phosphate:NADP+ 1-oxoreductase, EC 1.1.1.49
   NADP + beta-D-Glucose 6-phosphate <-> NADPH + H+ + 6-phospho-D-glucono-1-5-lactone  (cytosol)
   Genes: 1599__SBML_DOTBSBML_DOT__peg_._489

14. 6-Phospho-D-glucono-1,5-lactone lactonohydrolase, EC 3.1.1.31
   H2O + 6-phospho-D-glucono-1-5-lactone -> H+ + 6-Phospho-D-gluconate  (cytosol)
   Genes: 1599__SBML_DOTBSBML_DOT__peg_._236